One subsystem of MYb375 (Mvgnu/glyclact), a genome-scale metabolic model of an organism or community that the file does not name: 5 reactions and 3 genes.
The model file names no subsystems; reactions are grouped by the subsystem or pathway that their identifiers have in BiGG, VMH, KEGG or MetaCyc, so a group may be only a fragment of its pathway.

- ATP + Ammonium + UTP -> ADP + CTP + 2 H+ + Phosphate in the cytosol. CTP synthase  NH3 (EC 6.3.4.2), encoded by NOEGBLFC_02223.
- ATP + Deoxyribose -> 2-Deoxy-D-ribose 5-phosphate + ADP + H+ in the cytosol. Deoxyribokinase, encoded by NOEGBLFC_00430.
- 5-Methylcytosine + H2O + H+ -> Ammonium + Thymine in the cytosol. 5-Methylcytosine aminohydrolase (EC 3.5.4.1), encoded by NOEGBLFC_04425.
- Deoxyadenosine + Phosphate <-> 2-Deoxy-D-ribose 1-phosphate + Adenine in the cytosol. Purine-nucleoside phosphorylase (Deoxyadenosine), no gene assigned.
- Deoxyinosine + Phosphate <-> 2-Deoxy-D-ribose 1-phosphate + Hypoxanthine in the cytosol. Purine-nucleoside phosphorylase (Deoxyinosine), no gene assigned.

Subsystem: Nucleotide Metabolism